pentose phosphate pathway (non-oxidative branch) in an organism or community that the file does not name
Subsystem of filtered-Reactions.tbl (DriesClose/Validation-PaRMMoSaHN), a genome-scale metabolic model of an organism or community that the file does not name. It holds 11 reactions and 3 genes.

1. D-Ribulose-5-phosphate 3-epimerase (rxn01116_c0), EC 5.1.3.1
   D-Ribulose5-phosphate ⇌ D-Xylulose5-phosphate  (cytosol)
   Genes: BCPNCO_08930

2. D-Fructose 6-phosphate:D-glyceraldehyde-3-phosphate glycolaldehyde transferase (rxn00785_c0), EC 2.2.1.1
   D-fructose-6-phosphate + Glyceraldehyde3-phosphate ⇌ D-Xylulose5-phosphate + D-Erythrose4-phosphate  (cytosol)
   Genes: BCPNCO_04985 or BCPNCO_07055

3. Sedoheptulose-7-phosphate:D-glyceraldehyde-3-phosphate glycolaldehyde transferase (rxn01200_c0), EC 2.2.1.1
   Glyceraldehyde3-phosphate + Sedoheptulose7-phosphate ⇌ ribose-5-phosphate + D-Xylulose5-phosphate  (cytosol)
   Genes: BCPNCO_04985 or BCPNCO_07055

4. sedoheptulose-7-phosphate:D-glyceraldehyde-3-phosphate glycolaldehydetransferase (rxn04443_c0), EC 2.2.1.1
   ribose-5-phosphate + Aminofructose 6-phosphate ⇌ Sedoheptulose7-phosphate + Iminoerythrose 4-phosphate  (cytosol)
   Genes: BCPNCO_04985 or BCPNCO_07055

5. D-Sedoheptulose-7-phosphate:thiamin diphosphate glycolaldehydetransferase (rxn04678_c0), EC 2.2.1.1
   TPP + Sedoheptulose7-phosphate ⇌ ribose-5-phosphate + 2-(1,2-Dihydroxyethyl)-TPP  (cytosol)
   Genes: BCPNCO_04985 or BCPNCO_07055

6. D-xylulose-5-phosphate:thiamin diphosphate glycolaldehydetransferase (rxn04676_c0), EC 2.2.1.1
   TPP + D-Xylulose5-phosphate ⇌ Glyceraldehyde3-phosphate + 2-(1,2-Dihydroxyethyl)-TPP  (cytosol)
   Genes: BCPNCO_04985 or BCPNCO_07055

7. Sedoheptulose-7-phosphate:D-glyceraldehyde-3-phosphate glycolaldehyde transferase (rxn15228_c0), EC 2.2.1.1
   Glyceraldehyde3-phosphate + Sedoheptulose7-phosphate ⇌ D-Xylulose5-phosphate + alpha-D-Ribose 5-phosphate  (cytosol)
   Genes: BCPNCO_04985 or BCPNCO_07055

8. beta-D-Fructose 6-phosphate:D-glyceraldehyde-3-phosphate glycolaldehyde transferase (rxn15271_c0), EC 2.2.1.1
   Glyceraldehyde3-phosphate + 6-O-phosphonato-beta-D-fructofuranose ⇌ D-Xylulose5-phosphate + D-Erythrose4-phosphate  (cytosol)
   Genes: BCPNCO_04985 or BCPNCO_07055

9. sedoheptulose-7-phosphate:D-glyceraldehyde-3-phosphate glycolaldehydetransferase (rxn15630_c0), EC 2.2.1.1
   Aminofructose 6-phosphate + alpha-D-Ribose 5-phosphate ⇌ Sedoheptulose7-phosphate + Iminoerythrose 4-phosphate  (cytosol)
   Genes: BCPNCO_04985 or BCPNCO_07055

10. D-Sedoheptulose-7-phosphate:thiamin diphosphate glycolaldehydetransferase (rxn15640_c0), EC 2.2.1.1
   TPP + Sedoheptulose7-phosphate ⇌ 2-(1,2-Dihydroxyethyl)-TPP + alpha-D-Ribose 5-phosphate  (cytosol)
   Genes: BCPNCO_04985 or BCPNCO_07055

11. Ribulose Phosphate 3 Epimerase (rxn33862_c0), EC 5.1.3.1
   L-ribulose-5-phosphate ⇌ L-Xylulose 5-phosphate  (cytosol)
   Genes: BCPNCO_08930